# Cardiolipin Biosynthesis CL(18:1(9Z)/22:5(7Z,10Z,13Z,16Z,19Z)/18:1(9Z)/14:0) (SMP0216130, PW217823)

Organism: Homo sapiens
Category: Metabolite Pathway / Metabolic

## Summary
Cardiolipin (CL) is an important component of the inner mitochondrial membrane where it constitutes about 20% of the total lipid composition. It is essential for the optimal function of numerous enzymes that are involved in mitochondrial energy metabolism (Wikipedia). Cardiolipin biosynthesis occurs mainly in the mitochondria, but there also exists an alternative synthesis route for CDP-diacylglycerol that takes place in the endoplasmic reticulum. This second route may supplement this pathway. All membrane-localized enzymes are coloured dark green in the image. First, dihydroxyacetone phosphate (or glycerone phosphate) from glycolysis is used by the cytosolic enzyme glycerol-3-phosphate dehydrogenase [NAD(+)] to synthesize sn-glycerol 3-phosphate. Second, the mitochondrial outer membrane enzyme glycerol-3-phosphate acyltransferase esterifies an acyl-group to the sn-1 position of sn-glycerol 3-phosphate to form 1-acyl-sn-glycerol 3-phosphate (lysophosphatidic acid or LPA). Third, the enzyme 1-acyl-sn-glycerol-3-phosphate acyltransferase converts LPA into phosphatidic acid (PA or 1,2-diacyl-sn-glycerol 3-phosphate) by esterifying an acyl-group to the sn-2 position of the glycerol backbone. PA is then transferred to the inner mitochondrial membrane to continue cardiolipin synthesis. Fourth, magnesium-dependent phosphatidate cytidylyltransferase catalyzes the conversion of PA into CDP-diacylglycerol. Fifth, CDP-diacylglycerol--glycerol-3-phosphate 3-phosphatidyltransferase synthesizes phosphatidylglycerophosphate (PGP). Sixth, phosphatidylglycerophosphatase and protein-tyrosine phosphatase dephosphorylates PGP to form phosphatidylglycerol (PG). Last, cardiolipin synthase catalyzes the synthesis of cardiolipin by transferring a phosphatidyl group from a second CDP-diacylglycerol to PG. It requires a divalent metal cation cofactor.

## Reactions among these elements
1. Dihydroxyacetone phosphate + NADH => Glycerol 3-phosphate + NAD; enzyme: Glycerol-3-phosphate dehydrogenase [NAD(+)], cytoplasmic (GPD1)
2. Oleoyl-CoA + Glycerol 3-phosphate => Coenzyme A + LysoPA(18:1(9Z)/0:0); enzyme: Glycerol-3-phosphate acyltransferase (GPAM), glycerol-3-phosphate acyltransferase
3. LysoPA(18:1(9Z)/0:0) + Clupanodonoyl-CoA => PA(18:1(9Z)/22:5(7Z,10Z,13Z,16Z,19Z)) + Coenzyme A; enzyme: 1-Acyl-sn-glycerol-3-phosphate acyltransferase epsilon (AGPAT5)
4. Cytidine triphosphate + PA(18:1(9Z)/22:5(7Z,10Z,13Z,16Z,19Z)) => Pyrophosphate + CDP-DG(18:1(9Z)/22:5(7Z,10Z,13Z,16Z,19Z)); enzyme: Phosphatidate cytidylyltransferase 2 (CDS2)
5. CDP-DG(18:1(9Z)/22:5(7Z,10Z,13Z,16Z,19Z)) + Glycerol 3-phosphate => PGP(18:1(9Z)/22:5(7Z,10Z,13Z,16Z,19Z)) + Cytidine monophosphate; enzyme: CDP-diacylglycerol--glycerol-3-phosphate 3-phosphatidyltransferase, mitochondrial (PGS1)

## Proteins
Glycerol-3-phosphate dehydrogenase [NAD(+)], cytoplasmic (GPD1, P21695); 1-Acyl-sn-glycerol-3-phosphate acyltransferase epsilon (AGPAT5, Q9NUQ2); Phosphatidate cytidylyltransferase 2 (CDS2, O95674); CDP-diacylglycerol--glycerol-3-phosphate 3-phosphatidyltransferase, mitochondrial (PGS1, Q32NB8); Phosphatidylglycerophosphatase and protein-tyrosine phosphatase 1 (PTPMT1, Q8WUK0); Cardiolipin synthase (CRLS1, Q9UJA2); Glycerol-3-phosphate acyltransferase

## Genes in the diagram
GPAM

## Metabolites
CDP-DG(18:1(9Z)/14:0); CDP-DG(18:1(9Z)/22:5(7Z,10Z,13Z,16Z,19Z)); Clupanodonoyl-CoA; Coenzyme A; Cytidine monophosphate; Cytidine triphosphate; Dihydroxyacetone phosphate; Glycerol 3-phosphate; Hydrogen Ion; LysoPA(18:1(9Z)/0:0); NAD; NADH; Oleoyl-CoA; PA(18:1(9Z)/22:5(7Z,10Z,13Z,16Z,19Z)); PG(16:0/16:0); PGP(18:1(9Z)/22:5(7Z,10Z,13Z,16Z,19Z)); Phosphate; Pyrophosphate; Water

## References
PMID 16678169, PMID 21173190, PMID 22409430, PMID 18238778, PMID 16460752, PMID 24549054, PMID 7772607, PMID 14702039, PMID 17974005